Pathway: Integrated stress response (ISR) signaling pathway - Campylobacter coli 76339
KEGG pathway ccol04156
Organism: Campylobacter coli 76339 (Prokaryotes > Bacteria > Campylobacterota > Campylobacter)
Derived from the reference map by orthology, which does not show that the pathway is active here.
Class: Cellular Processes > Cell growth and death

Genes
- BN865_15660c: Chaperone protein HtpG [K04079]
- tRNA-Met-1: tRNA-Met [K14230]
- tRNA-Met-2: tRNA-Met [K14230]
- tRNA-Met-3: tRNA-Met [K14230]
- BN865_13660c: Chaperone protein DnaK [K04043]
- BN865_09110c: Heat shock protein 60 family chaperone GroEL [K04077; EC 5.6.1.7]
